AGORA2 Clostridium butyricum 5521: Vitamin B12 metabolism
Organism: Clostridium butyricum 5521
29 reactions and 22 genes.

1. Cobinamide adenyltransferase (CBIAT), EC 2.5.1.17
   ATP + Cobinamide + H+ ⇌ Adenosyl cobinamide + triphosphate(5-)  (cytosol)
   Genes: CBY_RS07980

2. Adenosyl cobinamide kinase (ADOCBIK), EC 2.7.1.156
   Adenosyl cobinamide + ATP → Adenosyl cobinamide phosphate + ADP + H+  (cytosol)
   Genes: CBY_RS11375 or CBY_RS11385

3. Adenosyl cobinamide phosphate guanyltransferase (ACBIPGT), EC 2.7.1.156
   Adenosyl cobinamide phosphate + GTP + H+ → Adenosine-GDP-cobinamide + Diphosphate  (cytosol)
   Genes: CBY_RS11385 or CBY_RS11375

4. Adenosylcobalamin 5-phosphate synthase (ADOCBLS), EC 3.1.3.73
   Adenosine-GDP-cobinamide + N1-(alpha-D-ribosyl)-5,6-dimethylbenzimidazole → Adenosylcobalamin + GMP + H+  (cytosol)
   Genes: WP_042265133.1 or CBY_RS11380

5. Adenosyl cobinamide kinase (GTP) (ADOCBIK2), EC 2.7.1.156
   Adenosyl cobinamide + GTP → Adenosyl cobinamide phosphate + GDP + H+  (cytosol)
   Genes: CBY_RS11375 or CBY_RS11385

6. precorrin-8X methylmutase (CPC8MM), EC 5.4.1.2
   cobalt-precorrin 8 ⇌ Cobyrinate  (cytosol)
   Genes: CBY_RS02170 or (CBY_RS03455 or WP_003407413.1)

7. Cob(II)yrinate a,c-diamide synthase (glutamine-hydrolysing) (CYRDAS), EC 6.3.1.-
   2 ATP + Cobyrinate + 2 L-glutamine + H2O → 2 ADP + Cob(II)yrinate a,c diamide + 2 L-glutamate + H+ + Diphosphate  (cytosol)
   Genes: WP_003407015.1

8. Oxygen Independent coproporphyrinogen-III oxidase (CPPPGO2), EC 1.3.99.22
   2 S-Adenosyl-L-methionine + Coproporphyrinogen III → 2 CO2 + 2 5-Deoxyadenosine + 2 L-methionine + Protoporphyrinogen IX  (cytosol)

9. protoporphyrinogen oxidase (anaerobic) (PPPGO3), EC 1.3.3.4
   3 Fumarate + Protoporphyrinogen IX → Protoporphyrin + 3 Succinate  (cytosol)

10. cob(I)yrinic acid a,c-diamide adenosyltransferase (CYRDAAT), EC 2.5.1.17
   ATP + Cob(I)yrinate a,c diamide + H+ → Adenosyl cobyrinate diamide + triphosphate(5-)  (cytosol)
   Genes: CBY_RS07980

11. adenosylcobyric acid synthase (glutamine-hydrolysing) (ADCYRS), EC 6.3.5.10
   Adenosyl cobyrinate diamide + 4 ATP + 4 L-glutamine + 4 H2O → adenosyl-cobyric acid + 4 ADP + 4 L-glutamate + 4 H+ + 4 phosphate  (cytosol)
   Genes: CBY_RS02225 or CBY_RS11395

12. adenosylcobinamide-phosphate synthase (ADCPS1), EC 6.3.1.10
   adenosyl-cobyric acid + 1-Aminopropan-2-ol + ATP → Adenosyl cobinamide + ADP + H+ + phosphate  (cytosol)
   Genes: CBY_RS02215

13. adenosylcobinamide-phosphate synthase (ADCPS2), EC 6.3.1.10
   adenosyl-cobyric acid + D-1-Aminopropan-2-ol O-phosphate + ATP → Adenosyl cobinamide phosphate + ADP + H+ + phosphate  (cytosol)
   Genes: CBY_RS02215

14. precorrin-3B C17-methyltransferase (PC17M), EC 2.1.1.131
   S-Adenosyl-L-methionine + Precorrin 3B → S-Adenosyl-L-homocysteine + 3 H+ + Precorrin 4  (cytosol)
   Genes: CBY_RS02205

15. S adenosyl L methionine precorrin 1 C methyltransferase (P1CM)
   S-Adenosyl-L-methionine + Precorrin 1 ⇌ S-Adenosyl-L-homocysteine + dihydrosirohydrochlorin  (cytosol)
   Genes: CBY_RS02395

16. S adenosyl L methionine uroporphyrinogen III C methyltransferase (UPP3MT3)
   S-Adenosyl-L-methionine + Uroporphyrinogen III ⇌ S-Adenosyl-L-homocysteine + H+ + Precorrin 1  (cytosol)
   Genes: CBY_RS02395

17. precorrin-2 C20-methyltransferase (PC20M), EC 2.1.1.130
   S-Adenosyl-L-methionine + dihydrosirohydrochlorin → S-Adenosyl-L-homocysteine + H+ + Precorrin 3 A  (cytosol)
   Genes: CBY_RS02190

18. sirohydrochlorin dehydrogenase (NAD) (SHCHD2), EC 1.3.1.76, 2.1.1.107
   dihydrosirohydrochlorin + NAD+ → H+ + NADH + sirohydrochlorin  (cytosol)

19. sirohydrochlorin cobaltochelatase, irreversible (SHCHCC2), EC 4.99.1.3
   Co2+ + sirohydrochlorin → cobalt-precorrin 2 + H+  (cytosol)
   Genes: WP_003406916.1 or CBY_RS02160

20. precorrin-2 C20-methyltransferase (CPC2MT), EC 2.1.1.130
   S-Adenosyl-L-methionine + cobalt-precorrin 2 → S-Adenosyl-L-homocysteine + cobalt-precorrin 3 + H+  (cytosol)
   Genes: CBY_RS02190

21. precorrin-3B C17-methyltransferase (CPC3MT), EC 2.1.1.131
   S-Adenosyl-L-methionine + cobalt-precorrin 3 → S-Adenosyl-L-homocysteine + cobalt-precorrin 4  (cytosol)
   Genes: CBY_RS02205

22. precorrin-4 C11-methyltransferase (CPC4MT), EC 2.1.1.133
   S-Adenosyl-L-methionine + cobalt-precorrin 4 → S-Adenosyl-L-homocysteine + cobalt-precorrin 5 + H+  (cytosol)
   Genes: CBY_RS02195

23. Precorrin-5 C1-methyltransferase, step 1 (CPC5MT1)
   cobalt-precorrin 5 + H2O → Acetaldehyde + Cobalt-precorrin-5b + H+  (cytosol)
   Genes: WP_003406970.1

24. sirohydrochlorin ferrochelatase (SHCHF), EC 2.1.1.107, 1.3.1.76, 4.99.1.4
   Fe2+ + sirohydrochlorin → 3 H+ + Siroheme  (cytosol)
   Genes: CBY_RS02385 or CBY_RS02160

25. precorrin-4 C11-methyltransferase (PC11M), EC 2.1.1.133
   S-Adenosyl-L-methionine + Precorrin 4 → S-Adenosyl-L-homocysteine + H+ + Precorrin 5  (cytosol)
   Genes: CBY_RS02195

26. precorrin-8X methylmutase (PC8XM), EC 5.4.1.2
   H+ + Precorrin 8 → Hydrogenobyrinate  (cytosol)
   Genes: CBY_RS02170 or (WP_003407413.1 or CBY_RS03455)

27. Hydrogenobyrinate  <=> Hydrogenobyrinate a,c diamide (R05224), EC 6.3.5.9, 6.3.5.11
   2 ATP + 2 L-glutamine + H2O + Hydrogenobyrinate → 2 ADP + 2 L-glutamate + H+ + Hydrogenobyrinate a,c diamide + Diphosphate  (cytosol)
   Genes: WP_003407015.1

28. alpha-ribazole 5-phosphate phosphatase (RZ5PP), EC 3.1.3.-
   N1-(5-Phospho-alpha-D-ribosyl)-5,6-dimethylbenzimidazole + H2O → phosphate + N1-(alpha-D-ribosyl)-5,6-dimethylbenzimidazole  (cytosol)
   Genes: CBY_RS11390

29. threonine-phosphate decarboxylase (THRPD), EC 4.1.1.81
   H+ + L-Threonine O-3-phosphate → D-1-Aminopropan-2-ol O-phosphate + CO2  (cytosol)
   Genes: CBY_RS02220